A KEGG organism pathway
Organism: Acinetobacter baumannii AB030 (Prokaryotes > Bacteria > other Gammaproteobacteria > Acinetobacter)
Derived from the reference map by orthology, which does not show that the pathway is active here.

Reactions:
- Acetyl-CoA => Malonyl-CoA. ATP + Acetyl-CoA + HCO3- <=> ADP + Orthophosphate + Malonyl-CoA (R00742, EC 6.4.1.2). Catalysed by acetyl-CoA/propionyl-CoA/long-chain acyl-CoA carboxylase, biotin carboxylase, biotin carboxyl carrier protein: IX87_04095.
- Malonyl-CoA + Acyl-carrier protein => Malonyl-[acyl-carrier protein]. Malonyl-CoA + Acyl-carrier protein <=> CoA + Malonyl-[acyl-carrier protein] (R01626, EC 2.3.1.39). Catalysed by [acyl-carrier-protein] S-malonyltransferase: IX87_18415.
- Very-long-chain acyl-CoA => Very-long-chain alpha-carboxyacyl-CoA. ATP + Very-long-chain acyl-CoA + HCO3- <=> ADP + Orthophosphate + Very-long-chain alpha-carboxyacyl-CoA (R13256, EC 6.4.1.-). Catalysed by acetyl-CoA/propionyl-CoA/long-chain acyl-CoA carboxylase, biotin carboxylase, biotin carboxyl carrier protein: IX87_04095.
- Apo-[acyl-carrier protein] => Acyl-carrier protein. CoA + Apo-[acyl-carrier protein] <=> Adenosine 3',5'-bisphosphate + Acyl-carrier protein (R01625, EC 2.7.8.7). Catalysed by enterobactin synthetase component D / holo-[acyl-carrier protein] synthase: IX87_08620.

Name of this pathway: Mycolic acid biosynthesis - Acinetobacter baumannii AB030
KEGG pathway abau00074
Class: Metabolism > Lipid metabolism

Mycolic acids are alpha-alkyl, beta-hydroxy long-chain fatty acids, which are essential components of the cell walls of mycobacteria and related bacteria such as Nocardia and Rhodococcus. The structures of mycolic acids are composed of a meromycolic chain and an alpha-branch. Functional groups and carbon chain lengths vary depending on the genus, species and strain levels of bacteria. Corynebacteria also synthesize mycolic acids, called corynomycolic acids, which are shorter and less modified than mycobacterial mycolic acids. In mycobacteria, the biosynthetic pathway starts with de novo synthesis and elongation of fatty acids by FAS I and FAS II, respectively. FAS II products undergo further elongation, desaturation and modification to produce meromycolic acids, while carboxylation of very-long-chain acyl-CoA further elongated by FAS I yields carboxyacyl-CoA (alpha-branch). Mycolic beta-ketoester formed by condensation of the activated meromycolic chain and the carboxylated acyl chain, upon reduction, leads to the mature mycolate, TMM (trehalose monomycolate). Mycolyltransferase (Ag85) then catalyzes the transfer of a mycolate from TMM to the cell wall arabinogalactan and to other TMMs to form mAGP and TDM (trehalose dimycolate), respectively.
